Leptolyngbya_sp.O-77 (paromita98/RECONSTRUCTION-OF-GENOME-SCALE-METABOLIC-MODEL): toxoflavin biosynthesis
Organism: an organism or community that the file does not name
4 reactions and 2 genes.

- 3 H2O + GTP => PPi + 3 H+ + Formate + 2,5-Diamino-6-(5'-phosphoribosylamino)-4-pyrimidineone in the cytosol. GTP 7,8-8,9-dihydrolase (diphosphate-forming) (EC 3.5.4.25), encoded by NZ_AP017367_1_3371442_3369886.
- H2O + H+ + 2,5-Diamino-6-(5'-phosphoribosylamino)-4-pyrimidineone => NH3 + 5-Amino-6--5-phosphoribosylaminouracil in the cytosol. 2,5-Diamino-6-hydroxy-4-(5-phosphoribosylamino)-pyrimidine 2-aminohydrolase (EC 3.5.4.26), encoded by NZ_AP017367_1_4401420_4402478.
- NADP + 5-Amino-6--5-phosphoribitylaminouracil <=> H+ + NADPH + 5-Amino-6--5-phosphoribosylaminouracil in the cytosol. 5-amino-6-(5-phosphoribitylamino)uracil:NADP+ 1'-oxidoreductase (EC 1.1.1.193), encoded by NZ_AP017367_1_4401420_4402478.
- H2O + H+ + 2,5-diamino-6-ribitylamino-4(3H)-pyrimidinone 5'-phosphate => NH3 + 5-Amino-6--5-phosphoribitylaminouracil in the cytosol. 2,5-diamino-6-ribitylamino-4(3H)-pyrimidinone 5'-phosphate deaminase (EC 3.5.4.26), encoded by NZ_AP017367_1_4401420_4402478.

Genes: NZ_AP017367_1_3371442_3369886, NZ_AP017367_1_4401420_4402478